# Cardiolipin Biosynthesis CL(22:5(4Z,7Z,10Z,13Z,16Z)/14:0/22:5(7Z,10Z,13Z,16Z,19Z)/18:2(9Z,12Z)) (SMP0308441)

Organism: Mus musculus
Category: Metabolite Pathway / Metabolic

## Description
Cardiolipin (CL) is an important component of the inner mitochondrial membrane where it constitutes about 20% of the total lipid composition. It is essential for the optimal function of numerous enzymes that are involved in mitochondrial energy metabolism (Wikipedia). Cardiolipin biosynthesis occurs mainly in the mitochondria, but there also exists an alternative synthesis route for CDP-diacylglycerol that takes place in the endoplasmic reticulum. This second route may supplement this pathway. All membrane-localized enzymes are coloured dark green in the image. First, dihydroxyacetone phosphate (or glycerone phosphate) from glycolysis is used by the cytosolic enzyme glycerol-3-phosphate dehydrogenase [NAD(+)] to synthesize sn-glycerol 3-phosphate. Second, the mitochondrial outer membrane enzyme glycerol-3-phosphate acyltransferase esterifies an acyl-group to the sn-1 position of sn-glycerol 3-phosphate to form 1-acyl-sn-glycerol 3-phosphate (lysophosphatidic acid or LPA). Third, the enzyme 1-acyl-sn-glycerol-3-phosphate acyltransferase converts LPA into phosphatidic acid (PA or 1,2-diacyl-sn-glycerol 3-phosphate) by esterifying an acyl-group to the sn-2 position of the glycerol backbone. PA is then transferred to the inner mitochondrial membrane to continue cardiolipin synthesis. Fourth, magnesium-dependent phosphatidate cytidylyltransferase catalyzes the conversion of PA into CDP-diacylglycerol. Fifth, CDP-diacylglycerol--glycerol-3-phosphate 3-phosphatidyltransferase synthesizes phosphatidylglycerophosphate (PGP). Sixth, phosphatidylglycerophosphatase and protein-tyrosine phosphatase dephosphorylates PGP to form phosphatidylglycerol (PG). Last, cardiolipin synthase catalyzes the synthesis of cardiolipin by transferring a phosphatidyl group from a second CDP-diacylglycerol to PG. It requires a divalent metal cation cofactor.

## References
PMID 3027100, PMID 3755721, PMID 3015943, PMID 1721057, PMID 16682971, PMID 16141072